One subsystem of Path2Models BMID000000141438, a genome-scale metabolic model of Rickettsia heilongjiangensis (strain ATCC VR-1524 / 054): 3 reactions and 4 genes.
The model assigns no subsystems; reactions are grouped by the KEGG pathway of their KEGG reaction, so a group may be only a fragment of its pathway. Arrows are two-way because the pipeline did not curate directions.

1. (R)-3-Hydroxybutanoate:NAD+ oxidoreductase, EC 1.1.1.30
   (R)-3-hydroxybutanoate + NAD(+) <=> H(+) + NADH(2-) + acetoacetate  (intracellular)
   Genes: Rh054_07415
   KEGG R01361

2. succinyl-CoA:acetoacetate CoA-transferase, EC 2.8.3.5
   acetoacetate + succinyl-CoA(5-) <=> acetoacetyl-CoA(4-) + succinate(2-)  (intracellular)
   Genes: Rh054_04990 or Rh054_04995
   KEGG R00410

3. Acetyl-CoA:acetyl-CoA C-acetyltransferase, EC 2.3.1.16, 2.3.1.9
   CoA + acetoacetyl-CoA(4-) <=> 2 acetyl-CoA(4-)  (intracellular)
   Genes: Rh054_06225
   KEGG R00238

Subsystem: Synthesis and degradation of ketone bodies